One subsystem of AGORA2 Escherichia coli KTE212, a genome-scale metabolic model of Escherichia coli KTE212, version 2.01: 1162 reactions (part 1 of 6).

- 1,5-Diaminopentane [extracellular space] <-> 1,5-Diaminopentane [periplasm]. 1,5-Diaminopentane diffusion extracellular to periplasm, no gene assigned.
- 1,5-Diaminopentane [cytosol] + H+ [periplasm] + L-lysine [periplasm] <-> 1,5-Diaminopentane [periplasm] + H+ [cytosol] + L-lysine [cytosol]. Lysine/Cadaverine antiporter, periplasmatic, no gene assigned.
- H+ [periplasm] + L-lysine [periplasm] <-> H+ [cytosol] + L-lysine [cytosol]. L-lysine reversible transport via proton symport, periplasmatic, no gene assigned.
- H+ [periplasm] + L-lysine [cytosol] -> H+ [cytosol] + L-lysine [periplasm]. L-lysine transport out via proton antiport (cytoplasm to extracellular), periplasmatic, no gene assigned.
- L-lysine [extracellular space] <-> L-lysine [periplasm]. L-lysine diffusion extracellular to periplasm, no gene assigned.
- 1,5-Diaminopentane [cytosol] -> 1,5-Diaminopentane [periplasm]. 1,5-Diaminopentane (cadaverine) export, periplasmatic, no gene assigned.
- 1-hydroxy S-ibuprofen-glucuronide [extracellular space] <-> 1-hydroxy S-ibuprofen-glucuronide [periplasm]. 1-hydroxy S-ibuprofen-glucuronide diffusion extracellular to periplasm, no gene assigned.
- 1-hydroxy S-ibuprofen-glucuronide [periplasm] + H+ [periplasm] -> 1-hydroxy S-ibuprofen-glucuronide [cytosol] + H+ [cytosol]. Glucuronate transport in via proton symport (in),1-hydroxy S-ibuprofen-glucuronide, periplasmatic, no gene assigned.
- 1-hydroxy S-ibuprofen [cytosol] -> 1-hydroxy S-ibuprofen [periplasm]. beta-glucuronidase reaction product export,1-hydroxy S-ibuprofen, periplasmatic, no gene assigned.
- 1-hydroxy S-ibuprofen [extracellular space] <-> 1-hydroxy S-ibuprofen [periplasm]. 1-hydroxy S-ibuprofen diffusion extracellular to periplasm, no gene assigned.
- 1-OH-midazolam-glucuronide [extracellular space] <-> 1-OH-midazolam-glucuronide [periplasm]. 1-OH-midazolam-glucuronide diffusion extracellular to periplasm, no gene assigned.
- 1-OH-midazolam-glucuronide [periplasm] + H+ [periplasm] -> 1-OH-midazolam-glucuronide [cytosol] + H+ [cytosol]. Glucuronate transport in via proton symport 1-OH-midazolam-glucuronide, periplasmatic, no gene assigned.
- 1-OH-midazolam [cytosol] -> 1-OH-midazolam [periplasm]. beta-glucuronidase reaction product export 1-OH-midazolam, periplasmatic, no gene assigned.
- 1-OH-midazolam [extracellular space] <-> 1-OH-midazolam [periplasm]. 1-OH-midazolam diffusion extracellular to periplasm, no gene assigned.
- 2-Dehydro-3-deoxy-D-gluconate [extracellular space] <-> 2-Dehydro-3-deoxy-D-gluconate [periplasm]. 2-Dehydro-3-deoxy-D-gluconate diffusion extracellular to periplasm, no gene assigned.
- 2-Dehydro-3-deoxy-D-gluconate [periplasm] + H+ [periplasm] <-> 2-Dehydro-3-deoxy-D-gluconate [cytosol] + H+ [cytosol]. 2-dehydro-3-deoxy-D-gluconate transport via proton symport, reversible, periplasmatic, no gene assigned.
- 2-Demethylmenaquinone 8 [extracellular space] <-> 2-Demethylmenaquinone 8 [periplasm]. 2-Demethylmenaquinone 8 diffusion extracellular to periplasm, no gene assigned.
- 2-Demethylmenaquinone 8 [periplasm] + ATP [cytosol] + H2O [cytosol] -> 2-Demethylmenaquinone 8 [cytosol] + ADP [cytosol] + H+ [cytosol] + phosphate [cytosol]. 2-Demethylmenaquinone 8 uptake via ABC transporter, periplasmatic, no gene assigned.
- 2-hydroxy-atorvastatin-acyl-glucuronide [extracellular space] <-> 2-hydroxy-atorvastatin-acyl-glucuronide [periplasm]. 2-hydroxy-atorvastatin-acyl-glucuronide diffusion extracellular to periplasm, no gene assigned.
- 2-hydroxy-atorvastatin-acyl-glucuronide [periplasm] + H+ [periplasm] -> 2-hydroxy-atorvastatin-acyl-glucuronide [cytosol] + H+ [cytosol]. Glucuronate transport in via proton symport 2-hydroxy-atorvastatin-acyl-glucuronide, periplasmatic, no gene assigned.
- 2-hydroxy-atorvastatin-acid / ortho-hydroxy-atorvastatin acid [cytosol] -> 2-hydroxy-atorvastatin-acid / ortho-hydroxy-atorvastatin acid [periplasm]. beta-glucuronidase reaction product export 2-hydroxy-atorvastatin-acid / ortho-hydroxy-atorvastatin acid, periplasmatic, no gene assigned.
- 2-hydroxy-atorvastatin-acid / ortho-hydroxy-atorvastatin acid [extracellular space] <-> 2-hydroxy-atorvastatin-acid / ortho-hydroxy-atorvastatin acid [periplasm]. 2-hydroxy-atorvastatin-acid / ortho-hydroxy-atorvastatin acid diffusion extracellular to periplasm, no gene assigned.
- 2-hydroxy-atorvastatin-lactone-glucuronide [extracellular space] <-> 2-hydroxy-atorvastatin-lactone-glucuronide [periplasm]. 2-hydroxy-atorvastatin-lactone-glucuronide diffusion extracellular to periplasm, no gene assigned.
- 2-hydroxy-atorvastatin-lactone-glucuronide [periplasm] + H+ [periplasm] -> 2-hydroxy-atorvastatin-lactone-glucuronide [cytosol] + H+ [cytosol]. Glucuronate transport in via proton symport 2-hydroxy-atorvastatin-lactone-glucuronide, periplasmatic, no gene assigned.
- 2-hydroxy-atorvastatin-lactone / ortho-hydroxy-atorvastatin lactone [cytosol] -> 2-hydroxy-atorvastatin-lactone / ortho-hydroxy-atorvastatin lactone [periplasm]. beta-glucuronidase reaction product export 2-hydroxy-atorvastatin-lactone / ortho-hydroxy-atorvastatin lactone, periplasmatic, no gene assigned.
- 2-hydroxy-atorvastatin-lactone / ortho-hydroxy-atorvastatin lactone [extracellular space] <-> 2-hydroxy-atorvastatin-lactone / ortho-hydroxy-atorvastatin lactone [periplasm]. 2-hydroxy-atorvastatin-lactone / ortho-hydroxy-atorvastatin lactone diffusion extracellular to periplasm, no gene assigned.
- 2-hydroxy S-ibuprofen-glucuronide [extracellular space] <-> 2-hydroxy S-ibuprofen-glucuronide [periplasm]. 2-hydroxy S-ibuprofen-glucuronide diffusion extracellular to periplasm, no gene assigned.
- 2-hydroxy S-ibuprofen-glucuronide [periplasm] + H+ [periplasm] -> 2-hydroxy S-ibuprofen-glucuronide [cytosol] + H+ [cytosol]. Glucuronate transport in via proton symport (in),2-hydroxy S-ibuprofen-glucuronide, periplasmatic, no gene assigned.
- 2-hydroxy-S-ibuprofen [cytosol] -> 2-hydroxy-S-ibuprofen [periplasm]. beta-glucuronidase reaction product export,2-hydroxy-S-ibuprofen, periplasmatic, no gene assigned.
- 2-hydroxy-S-ibuprofen [extracellular space] <-> 2-hydroxy-S-ibuprofen [periplasm]. 2-hydroxy-S-ibuprofen diffusion extracellular to periplasm, no gene assigned.
- 2-Hydroxyphenylacetate [extracellular space] <-> 2-Hydroxyphenylacetate [periplasm]. 2-Hydroxyphenylacetate diffusion extracellular to periplasm, no gene assigned.
- 2-Hydroxyphenylacetate [periplasm] + H+ [periplasm] <-> 2-Hydroxyphenylacetate [cytosol] + H+ [cytosol]. 2-Hydroxyphenylacetate transport in via proton symport reversible, periplasmatic, no gene assigned.
- 2-Oxobutanoate [extracellular space] <-> 2-Oxobutanoate [periplasm]. 2-Oxobutanoate diffusion extracellular to periplasm, no gene assigned.
- 2-Oxobutanoate [periplasm] + H+ [periplasm] <-> 2-Oxobutanoate [cytosol] + H+ [cytosol]. 2-Oxobutanoate transport via proton symport, reversible, periplasmatic, no gene assigned.
- 2-Hydroxy Carbamazepine Glucuronide [extracellular space] <-> 2-Hydroxy Carbamazepine Glucuronide [periplasm]. 2-Hydroxy Carbamazepine Glucuronide diffusion extracellular to periplasm, no gene assigned.
- 2-Hydroxy Carbamazepine Glucuronide [periplasm] + H+ [periplasm] -> 2-Hydroxy Carbamazepine Glucuronide [cytosol] + H+ [cytosol]. Glucuronate transport in via proton symport 2-Hydroxy Carbamazepine Glucuronide, periplasmatic, no gene assigned.
- 2-Hydroxycarbamazepine [cytosol] -> 2-Hydroxycarbamazepine [periplasm]. beta-glucuronidase reaction product export 2-Hydroxycarbamazepine, periplasmatic, no gene assigned.
- 2-Hydroxycarbamazepine [extracellular space] <-> 2-Hydroxycarbamazepine [periplasm]. 2-Hydroxycarbamazepine diffusion extracellular to periplasm, no gene assigned.
- 2-Hydroxymetronidazole Glucuronide [extracellular space] <-> 2-Hydroxymetronidazole Glucuronide [periplasm]. 2-Hydroxymetronidazole Glucuronide diffusion extracellular to periplasm, no gene assigned.
- 2-Hydroxymetronidazole Glucuronide [periplasm] + H+ [periplasm] -> 2-Hydroxymetronidazole Glucuronide [cytosol] + H+ [cytosol]. Glucuronate transport in via proton symport 2-Hydroxymetronidazole Glucuronide, periplasmatic, no gene assigned.
- 2-Hydroxymetronidazole [cytosol] -> 2-Hydroxymetronidazole [periplasm]. beta-glucuronidase reaction product export 2-Hydroxymetronidazole, periplasmatic, no gene assigned.
- 2-Hydroxymetronidazole [extracellular space] <-> 2-Hydroxymetronidazole [periplasm]. 2-Hydroxymetronidazole diffusion extracellular to periplasm, no gene assigned.
- (3,4-dihydroxyphenyl)acetate [extracellular space] <-> (3,4-dihydroxyphenyl)acetate [periplasm]. (3,4-dihydroxyphenyl)acetate diffusion extracellular to periplasm, no gene assigned.
- (3,4-dihydroxyphenyl)acetate [periplasm] + H+ [periplasm] <-> (3,4-dihydroxyphenyl)acetate [cytosol] + H+ [cytosol]. (3,4-dihydroxyphenyl)acetate transport in via proton symport reversible, periplasmatic, no gene assigned.
- L-dopa [extracellular space] <-> L-dopa [periplasm]. L-dopa diffusion extracellular to periplasm, no gene assigned.
- L-dopa [periplasm] + Dopamine [cytosol] <-> L-dopa [cytosol] + Dopamine [periplasm]. L-Dopa/Dopamine antiport, periplasmatic, no gene assigned.
- Dopamine [extracellular space] <-> Dopamine [periplasm]. Dopamine diffusion extracellular to periplasm, no gene assigned.
- 3-hydroxy S-ibuprofen-glucuronide [extracellular space] <-> 3-hydroxy S-ibuprofen-glucuronide [periplasm]. 3-hydroxy S-ibuprofen-glucuronide diffusion extracellular to periplasm, no gene assigned.
- 3-hydroxy S-ibuprofen-glucuronide [periplasm] + H+ [periplasm] -> 3-hydroxy S-ibuprofen-glucuronide [cytosol] + H+ [cytosol]. Glucuronate transport in via proton symport (in),3-hydroxy S-ibuprofen-glucuronide, periplasmatic, no gene assigned.
- 3-hydroxy S-ibuprofen [cytosol] -> 3-hydroxy S-ibuprofen [periplasm]. beta-glucuronidase reaction product export,3-hydroxy S-ibuprofen, periplasmatic, no gene assigned.
- 3-hydroxy S-ibuprofen [extracellular space] <-> 3-hydroxy S-ibuprofen [periplasm]. 3-hydroxy S-ibuprofen diffusion extracellular to periplasm, no gene assigned.
- 3-Hydroxyphenylacetate [extracellular space] <-> 3-Hydroxyphenylacetate [periplasm]. 3-Hydroxyphenylacetate diffusion extracellular to periplasm, no gene assigned.
- 3-Hydroxyphenylacetate [periplasm] + H+ [periplasm] <-> 3-Hydroxyphenylacetate [cytosol] + H+ [cytosol]. 3-Hydroxyphenylacetate transport in via proton symport reversible, periplasmatic, no gene assigned.
- 3-methoxy-acetaminophen [cytosol] -> 3-methoxy-acetaminophen [periplasm]. beta-glucuronidase reaction product export 3-methoxy-acetaminophen, periplasmatic, no gene assigned.
- 3-methoxy-acetaminophen [extracellular space] <-> 3-methoxy-acetaminophen [periplasm]. 3-methoxy-acetaminophen diffusion extracellular to periplasm, no gene assigned.
- 3-Hydroxy Carbamazepine Glucuronide [extracellular space] <-> 3-Hydroxy Carbamazepine Glucuronide [periplasm]. 3-Hydroxy Carbamazepine Glucuronide diffusion extracellular to periplasm, no gene assigned.
- 3-Hydroxy Carbamazepine Glucuronide [periplasm] + H+ [periplasm] -> 3-Hydroxy Carbamazepine Glucuronide [cytosol] + H+ [cytosol]. Glucuronate transport in via proton symport 3-Hydroxy Carbamazepine Glucuronide, periplasmatic, no gene assigned.
- 3-Hydroxycarbamazepine [cytosol] -> 3-Hydroxycarbamazepine [periplasm]. beta-glucuronidase reaction product export 3-Hydroxycarbamazepine, periplasmatic, no gene assigned.
- 3-Hydroxycarbamazepine [extracellular space] <-> 3-Hydroxycarbamazepine [periplasm]. 3-Hydroxycarbamazepine diffusion extracellular to periplasm, no gene assigned.
- 3-Hydroxydesloratadine Glucuronide [extracellular space] <-> 3-Hydroxydesloratadine Glucuronide [periplasm]. 3-Hydroxydesloratadine Glucuronide diffusion extracellular to periplasm, no gene assigned.
- 3-Hydroxydesloratadine Glucuronide [periplasm] + H+ [periplasm] -> 3-Hydroxydesloratadine Glucuronide [cytosol] + H+ [cytosol]. Glucuronate transport in via proton symport 3-Hydroxydesloratadine Glucuronide, periplasmatic, no gene assigned.
- 3-Hydroxydesloratadine [cytosol] -> 3-Hydroxydesloratadine [periplasm]. beta-glucuronidase reaction product export 3-Hydroxydesloratadine, periplasmatic, no gene assigned.
- 3-Hydroxydesloratadine [extracellular space] <-> 3-Hydroxydesloratadine [periplasm]. 3-Hydroxydesloratadine diffusion extracellular to periplasm, no gene assigned.
- 3-Hydroxy N-Desethylamiodarone Glucuronide (3-Hydroxy_MDEA_Glc) (M15) [extracellular space] <-> 3-Hydroxy N-Desethylamiodarone Glucuronide (3-Hydroxy_MDEA_Glc) (M15) [periplasm]. 3-Hydroxy N-Desethylamiodarone Glucuronide (3-Hydroxy_MDEA_Glc) (M15) diffusion extracellular to periplasm, no gene assigned.
- 3-Hydroxy N-Desethylamiodarone Glucuronide (3-Hydroxy_MDEA_Glc) (M15) [periplasm] + H+ [periplasm] -> 3-Hydroxy N-Desethylamiodarone Glucuronide (3-Hydroxy_MDEA_Glc) (M15) [cytosol] + H+ [cytosol]. Glucuronate transport in via proton symport 3-Hydroxy N-Desethylamiodarone Glucuronide (3-Hydroxy_MDEA_Glc) (M15), periplasmatic, no gene assigned.
- 3-Hydroxy N-Desethylamiodarone (3-Hydroxy_MDEA) (M8) [cytosol] -> 3-Hydroxy N-Desethylamiodarone (3-Hydroxy_MDEA) (M8) [periplasm]. beta-glucuronidase reaction product export 3-Hydroxy N-Desethylamiodarone (3-Hydroxy_MDEA) (M8), periplasmatic, no gene assigned.
- 3-Hydroxy N-Desethylamiodarone (3-Hydroxy_MDEA) (M8) [extracellular space] <-> 3-Hydroxy N-Desethylamiodarone (3-Hydroxy_MDEA) (M8) [periplasm]. 3-Hydroxy N-Desethylamiodarone (3-Hydroxy_MDEA) (M8) diffusion extracellular to periplasm, no gene assigned.
- 3-Hydroxymorphinan O-Glucuronide [extracellular space] <-> 3-Hydroxymorphinan O-Glucuronide [periplasm]. 3-Hydroxymorphinan O-Glucuronide diffusion extracellular to periplasm, no gene assigned.
- 3-Hydroxymorphinan O-Glucuronide [periplasm] + H+ [periplasm] -> 3-Hydroxymorphinan O-Glucuronide [cytosol] + H+ [cytosol]. Glucuronate transport in via proton symport 3-Hydroxymorphinan O-Glucuronide, periplasmatic, no gene assigned.
- 3-Hydroxymorphinan [cytosol] -> 3-Hydroxymorphinan [periplasm]. beta-glucuronidase reaction product export 3-Hydroxymorphinan, periplasmatic, no gene assigned.
- 3-Hydroxymorphinan [extracellular space] <-> 3-Hydroxymorphinan [periplasm]. 3-Hydroxymorphinan diffusion extracellular to periplasm, no gene assigned.
- 4-Aminobutanoate [extracellular space] <-> 4-Aminobutanoate [periplasm]. 4-Aminobutanoate diffusion extracellular to periplasm, no gene assigned.
- 4-Aminobutanoate [periplasm] + H+ [periplasm] -> 4-Aminobutanoate [cytosol] + H+ [cytosol]. 4-aminobutyrate reversible transport in via proton symport, irreversible, periplasmatic, no gene assigned.
- 4-Aminobutanoate [cytosol] + L-glutamate [periplasm] <-> 4-Aminobutanoate [periplasm] + L-glutamate [cytosol]. 4-aminobutyrate/glutamate antiport, periplasmatic, no gene assigned.
- 4-Aminobenzoate [extracellular space] <-> 4-Aminobenzoate [periplasm]. 4-Aminobenzoate diffusion extracellular to periplasm, no gene assigned.
- 4-Aminobenzoate [periplasm] + H+ [periplasm] -> 4-Aminobenzoate [cytosol] + H+ [cytosol]. 4-aminobenzoic acid transport via proton symport, periplasmatic, no gene assigned.
- 4-Dehydroxytempol 1-O-Glucuronide [extracellular space] <-> 4-Dehydroxytempol 1-O-Glucuronide [periplasm]. 4-Dehydroxytempol 1-O-Glucuronide diffusion extracellular to periplasm, no gene assigned.
- 4-Dehydroxytempol 1-O-Glucuronide [periplasm] + H+ [periplasm] -> 4-Dehydroxytempol 1-O-Glucuronide [cytosol] + H+ [cytosol]. Glucuronate transport in via proton symport 4-Dehydroxytempol 1-O-Glucuronide, periplasmatic, no gene assigned.
- 4-Dehydroxytempol [cytosol] -> 4-Dehydroxytempol [periplasm]. beta-glucuronidase reaction product export 4-Dehydroxytempol, periplasmatic, no gene assigned.
- 4-Dehydroxytempol [extracellular space] <-> 4-Dehydroxytempol [periplasm]. 4-Dehydroxytempol diffusion extracellular to periplasm, no gene assigned.
- 4-OH-midazolam-glucuronide [extracellular space] <-> 4-OH-midazolam-glucuronide [periplasm]. 4-OH-midazolam-glucuronide diffusion extracellular to periplasm, no gene assigned.
- 4-OH-midazolam-glucuronide [periplasm] + H+ [periplasm] -> 4-OH-midazolam-glucuronide [cytosol] + H+ [cytosol]. Glucuronate transport in via proton symport 4-OH-midazolam-glucuronide, periplasmatic, no gene assigned.
- (4-hydroxyphenyl)acetaldehyde [extracellular space] <-> (4-hydroxyphenyl)acetaldehyde [periplasm]. (4-hydroxyphenyl)acetaldehyde diffusion extracellular to periplasm, no gene assigned.
- (4-hydroxyphenyl)acetaldehyde [periplasm] + H+ [periplasm] <-> (4-hydroxyphenyl)acetaldehyde [cytosol] + H+ [cytosol]. (4-hydroxyphenyl)acetaldehyde transport in via proton symport reversible, periplasmatic, no gene assigned.
- 4-OH-midazolam [cytosol] -> 4-OH-midazolam [periplasm]. beta-glucuronidase reaction product export 4-OH-midazolam, periplasmatic, no gene assigned.
- 4-OH-midazolam [extracellular space] <-> 4-OH-midazolam [periplasm]. 4-OH-midazolam diffusion extracellular to periplasm, no gene assigned.
- 4-Hydroxydiclofenac Glucuronide [extracellular space] <-> 4-Hydroxydiclofenac Glucuronide [periplasm]. 4-Hydroxydiclofenac Glucuronide diffusion extracellular to periplasm, no gene assigned.
- 4-Hydroxydiclofenac Glucuronide [periplasm] + H+ [periplasm] -> 4-Hydroxydiclofenac Glucuronide [cytosol] + H+ [cytosol]. Glucuronate transport in via proton symport 4-Hydroxydiclofenac Glucuronide, periplasmatic, no gene assigned.
- 4-Hydroxydiclofenac [cytosol] -> 4-Hydroxydiclofenac [periplasm]. beta-glucuronidase reaction product export 4-Hydroxydiclofenac, periplasmatic, no gene assigned.
- 4-Hydroxydiclofenac [extracellular space] <-> 4-Hydroxydiclofenac [periplasm]. 4-Hydroxydiclofenac diffusion extracellular to periplasm, no gene assigned.
- 4-Hydroxybenzyl Ketoprofen Glucuronide [extracellular space] <-> 4-Hydroxybenzyl Ketoprofen Glucuronide [periplasm]. 4-Hydroxybenzyl Ketoprofen Glucuronide diffusion extracellular to periplasm, no gene assigned.
- 4-Hydroxybenzyl Ketoprofen Glucuronide [periplasm] + H+ [periplasm] -> 4-Hydroxybenzyl Ketoprofen Glucuronide [cytosol] + H+ [cytosol]. Glucuronate transport in via proton symport 4-Hydroxybenzyl Ketoprofen Glucuronide, periplasmatic, no gene assigned.
- 4-Hydroxybenzyl Ketoprofen [cytosol] -> 4-Hydroxybenzyl Ketoprofen [periplasm]. beta-glucuronidase reaction product export 4-Hydroxybenzyl Ketoprofen, periplasmatic, no gene assigned.
- 4-Hydroxybenzyl Ketoprofen [extracellular space] <-> 4-Hydroxybenzyl Ketoprofen [periplasm]. 4-Hydroxybenzyl Ketoprofen diffusion extracellular to periplasm, no gene assigned.
- 4-Hydroxy Levamisole Glucuronide [extracellular space] <-> 4-Hydroxy Levamisole Glucuronide [periplasm]. 4-Hydroxy Levamisole Glucuronide diffusion extracellular to periplasm, no gene assigned.
- 4-Hydroxy Levamisole Glucuronide [periplasm] + H+ [periplasm] -> 4-Hydroxy Levamisole Glucuronide [cytosol] + H+ [cytosol]. Glucuronate transport in via proton symport 4-Hydroxy Levamisole Glucuronide, periplasmatic, no gene assigned.
- 4-Hydroxy Levamisole (M1) [cytosol] -> 4-Hydroxy Levamisole (M1) [periplasm]. beta-glucuronidase reaction product export 4-Hydroxy Levamisole (M1), periplasmatic, no gene assigned.
- 4-Hydroxy Levamisole (M1) [extracellular space] <-> 4-Hydroxy Levamisole (M1) [periplasm]. 4-Hydroxy Levamisole (M1) diffusion extracellular to periplasm, no gene assigned.
- 4-Hydroxymethamphetamine Glucuronide [extracellular space] <-> 4-Hydroxymethamphetamine Glucuronide [periplasm]. 4-Hydroxymethamphetamine Glucuronide diffusion extracellular to periplasm, no gene assigned.
- 4-Hydroxymethamphetamine Glucuronide [periplasm] + H+ [periplasm] -> 4-Hydroxymethamphetamine Glucuronide [cytosol] + H+ [cytosol]. Glucuronate transport in via proton symport 4-Hydroxymethamphetamine Glucuronide, periplasmatic, no gene assigned.
- 4-Hydroxymethamphetamine [cytosol] -> 4-Hydroxymethamphetamine [periplasm]. beta-glucuronidase reaction product export 4-Hydroxymethamphetamine, periplasmatic, no gene assigned.
- 4-Hydroxymethamphetamine [extracellular space] <-> 4-Hydroxymethamphetamine [periplasm]. 4-Hydroxymethamphetamine diffusion extracellular to periplasm, no gene assigned.
- 4-Hydroxypropranolol Glucuronide [extracellular space] <-> 4-Hydroxypropranolol Glucuronide [periplasm]. 4-Hydroxypropranolol Glucuronide diffusion extracellular to periplasm, no gene assigned.
- 4-Hydroxypropranolol Glucuronide [periplasm] + H+ [periplasm] -> 4-Hydroxypropranolol Glucuronide [cytosol] + H+ [cytosol]. Glucuronate transport in via proton symport 4-Hydroxypropranolol Glucuronide, periplasmatic, no gene assigned.
- 4-Hydroxypropanolol [cytosol] -> 4-Hydroxypropanolol [periplasm]. beta-glucuronidase reaction product export 4-Hydroxypropanolol, periplasmatic, no gene assigned.
- 4-Hydroxypropanolol [extracellular space] <-> 4-Hydroxypropanolol [periplasm]. 4-Hydroxypropanolol diffusion extracellular to periplasm, no gene assigned.
- 4-Hydroxy Triazolam Glucuronide [extracellular space] <-> 4-Hydroxy Triazolam Glucuronide [periplasm]. 4-Hydroxy Triazolam Glucuronide diffusion extracellular to periplasm, no gene assigned.
- 4-Hydroxy Triazolam Glucuronide [periplasm] + H+ [periplasm] -> 4-Hydroxy Triazolam Glucuronide [cytosol] + H+ [cytosol]. Glucuronate transport in via proton symport 4-Hydroxy Triazolam Glucuronide, periplasmatic, no gene assigned.
- 4-Hydroxytriazolam [cytosol] -> 4-Hydroxytriazolam [periplasm]. beta-glucuronidase reaction product export 4-Hydroxytriazolam, periplasmatic, no gene assigned.
- 4-Hydroxytriazolam [extracellular space] <-> 4-Hydroxytriazolam [periplasm]. 4-Hydroxytriazolam diffusion extracellular to periplasm, no gene assigned.
- 4-Hydroxyvoriconazole Glucuronide [extracellular space] <-> 4-Hydroxyvoriconazole Glucuronide [periplasm]. 4-Hydroxyvoriconazole Glucuronide diffusion extracellular to periplasm, no gene assigned.
- 4-Hydroxyvoriconazole Glucuronide [periplasm] + H+ [periplasm] -> 4-Hydroxyvoriconazole Glucuronide [cytosol] + H+ [cytosol]. Glucuronate transport in via proton symport 4-Hydroxyvoriconazole Glucuronide, periplasmatic, no gene assigned.
- 4-Hydroxyvoriconazole [cytosol] -> 4-Hydroxyvoriconazole [periplasm]. beta-glucuronidase reaction product export 4-Hydroxyvoriconazole, periplasmatic, no gene assigned.
- 4-Hydroxyvoriconazole [extracellular space] <-> 4-Hydroxyvoriconazole [periplasm]. 4-Hydroxyvoriconazole diffusion extracellular to periplasm, no gene assigned.
- 5-Aminosalicylic Acid (Mesalamine) [extracellular space] <-> 5-Aminosalicylic Acid (Mesalamine) [periplasm]. 5-aminosalicylic acid (Mesalamine) diffusion extracellular to periplasm, no gene assigned.
- 5-Aminosalicylic Acid (Mesalamine) [periplasm] <-> 5-Aminosalicylic Acid (Mesalamine) [cytosol]. 5-aminosalicylic acid permease, periplasmatic, no gene assigned.
- 5-Fluorouracil [extracellular space] <-> 5-Fluorouracil [periplasm]. 5-Fluorouracil diffusion extracellular to periplasm, no gene assigned.
- 5-Fluorouracil [periplasm] <-> 5-Fluorouracil [cytosol]. 5-Fluorouracil transport via Faciliated Diffusion, periplasmatic, no gene assigned.
- 5-Methyltetrahydrofolate [extracellular space] <-> 5-Methyltetrahydrofolate [periplasm]. 5-Methyltetrahydrofolate diffusion extracellular to periplasm, no gene assigned.
- 5-hydroxy-fluvastatin-glucuronide [extracellular space] <-> 5-hydroxy-fluvastatin-glucuronide [periplasm]. 5-hydroxy-fluvastatin-glucuronide diffusion extracellular to periplasm, no gene assigned.
- 5-hydroxy-fluvastatin-glucuronide [periplasm] + H+ [periplasm] -> 5-hydroxy-fluvastatin-glucuronide [cytosol] + H+ [cytosol]. Glucuronate transport in via proton symport 5-hydroxy-fluvastatin-glucuronide, periplasmatic, no gene assigned.
- 5-hydroxy-fluvastatin [cytosol] -> 5-hydroxy-fluvastatin [periplasm]. beta-glucuronidase reaction product export 5-hydroxy-fluvastatin, periplasmatic, no gene assigned.
- 5-hydroxy-fluvastatin [extracellular space] <-> 5-hydroxy-fluvastatin [periplasm]. 5-hydroxy-fluvastatin diffusion extracellular to periplasm, no gene assigned.
- 5-Hydroxy-Sulfapyridine-O-Glucuronide [extracellular space] <-> 5-Hydroxy-Sulfapyridine-O-Glucuronide [periplasm]. 5-Hydroxy-Sulfapyridine-O-Glucuronide diffusion extracellular to periplasm, no gene assigned.
- 5-Hydroxy-Sulfapyridine-O-Glucuronide [periplasm] + H+ [periplasm] -> 5-Hydroxy-Sulfapyridine-O-Glucuronide [cytosol] + H+ [cytosol]. Glucuronate transport in via proton symport 5-Hydroxy-Sulfapyridine-O-Glucuronide, periplasmatic, no gene assigned.
- 5-Hydroxy-Sulfapyridine [cytosol] -> 5-Hydroxy-Sulfapyridine [periplasm]. beta-glucuronidase reaction product export 5-Hydroxy-Sulfapyridine, periplasmatic, no gene assigned.
- 5-Hydroxy-Sulfapyridine [extracellular space] <-> 5-Hydroxy-Sulfapyridine [periplasm]. 5-Hydroxy-Sulfapyridine diffusion extracellular to periplasm, no gene assigned.
- 6-beta-OH-gliclazide-glucuronide [extracellular space] <-> 6-beta-OH-gliclazide-glucuronide [periplasm]. 6-beta-OH-gliclazide-glucuronide diffusion extracellular to periplasm, no gene assigned.
- 6-beta-OH-gliclazide-glucuronide [periplasm] + H+ [periplasm] -> 6-beta-OH-gliclazide-glucuronide [cytosol] + H+ [cytosol]. Glucuronate transport in via proton symport 6-beta-OH-gliclazide-glucuronide, periplasmatic, no gene assigned.
- 6-beta-OH-gliclazide [cytosol] -> 6-beta-OH-gliclazide [periplasm]. beta-glucuronidase reaction product export 6-beta-OH-gliclazide, periplasmatic, no gene assigned.
- 6-beta-OH-gliclazide [extracellular space] <-> 6-beta-OH-gliclazide [periplasm]. 6-beta-OH-gliclazide diffusion extracellular to periplasm, no gene assigned.
- 6-hydroxy-fluvastatin-glucuronide [extracellular space] <-> 6-hydroxy-fluvastatin-glucuronide [periplasm]. 6-hydroxy-fluvastatin-glucuronide diffusion extracellular to periplasm, no gene assigned.
- 6-hydroxy-fluvastatin-glucuronide [periplasm] + H+ [periplasm] -> 6-hydroxy-fluvastatin-glucuronide [cytosol] + H+ [cytosol]. Glucuronate transport in via proton symport 6-hydroxy-fluvastatin-glucuronide, periplasmatic, no gene assigned.
- 6-hydroxy-fluvastatin [cytosol] -> 6-hydroxy-fluvastatin [periplasm]. beta-glucuronidase reaction product export 6-hydroxy-fluvastatin, periplasmatic, no gene assigned.
- 6-hydroxy-fluvastatin [extracellular space] <-> 6-hydroxy-fluvastatin [periplasm]. 6-hydroxy-fluvastatin diffusion extracellular to periplasm, no gene assigned.
- 7-Aminoclonazepam [extracellular space] <-> 7-Aminoclonazepam [periplasm]. 7-Aminoclonazepam diffusion extracellular to periplasm, no gene assigned.
- 7-beta-OH-gliclazide-glucuronide [extracellular space] <-> 7-beta-OH-gliclazide-glucuronide [periplasm]. 7-beta-OH-gliclazide-glucuronide diffusion extracellular to periplasm, no gene assigned.
- 7-beta-OH-gliclazide-glucuronide [periplasm] + H+ [periplasm] -> 7-beta-OH-gliclazide-glucuronide [cytosol] + H+ [cytosol]. Glucuronate transport in via proton symport (in),7-beta-OH-gliclazide-glucuronide, periplasmatic, no gene assigned.
- 7-beta-OH-gliclazide [cytosol] -> 7-beta-OH-gliclazide [periplasm]. beta-glucuronidase reaction product export,7-beta-OH-gliclazide, periplasmatic, no gene assigned.
- 7-beta-OH-gliclazide [extracellular space] <-> 7-beta-OH-gliclazide [periplasm]. 7-beta-OH-gliclazide diffusion extracellular to periplasm, no gene assigned.
- 7-Dehydrochenodeoxycholate [extracellular space] <-> 7-Dehydrochenodeoxycholate [periplasm]. 7-Dehydrochenodeoxycholate diffusion extracellular to periplasm, no gene assigned.
- 3alpha,12alpha-Dihydroxy-7-oxo-5beta-cholanate [extracellular space] <-> 3alpha,12alpha-Dihydroxy-7-oxo-5beta-cholanate [periplasm]. 3alpha,12alpha-Dihydroxy-7-oxo-5beta-cholanate diffusion extracellular to periplasm, no gene assigned.
- 3alpha,12alpha-Dihydroxy-7-oxo-5beta-cholanate [periplasm] + H+ [periplasm] <-> 3alpha,12alpha-Dihydroxy-7-oxo-5beta-cholanate [cytosol] + H+ [cytosol]. Bile acid transport, 7-Dehydrocholate, periplasmatic, no gene assigned.
- 7-hydroxy-Efavirenz Glucuronide [extracellular space] <-> 7-hydroxy-Efavirenz Glucuronide [periplasm]. 7-hydroxy-Efavirenz Glucuronide diffusion extracellular to periplasm, no gene assigned.
- 7-hydroxy-Efavirenz Glucuronide [periplasm] + H+ [periplasm] -> 7-hydroxy-Efavirenz Glucuronide [cytosol] + H+ [cytosol]. Glucuronate transport in via proton symport 7-hydroxy-Efavirenz Glucuronide, periplasmatic, no gene assigned.
- 7-hydroxy-Efavirenz [cytosol] -> 7-hydroxy-Efavirenz [periplasm]. beta-glucuronidase reaction product export 7-hydroxy-Efavirenz, periplasmatic, no gene assigned.
- 7-hydroxy-Efavirenz [extracellular space] <-> 7-hydroxy-Efavirenz [periplasm]. 7-hydroxy-Efavirenz diffusion extracellular to periplasm, no gene assigned.
- 8,14-Dihydroxyefavirenz Glucuronide [extracellular space] <-> 8,14-Dihydroxyefavirenz Glucuronide [periplasm]. 8,14-Dihydroxyefavirenz Glucuronide diffusion extracellular to periplasm, no gene assigned.
- 8,14-Dihydroxyefavirenz Glucuronide [periplasm] + H+ [periplasm] -> 8,14-Dihydroxyefavirenz Glucuronide [cytosol] + H+ [cytosol]. Glucuronate transport in via proton symport 8 14-Dihydroxyefavirenz Glucuronide, periplasmatic, no gene assigned.
- 8,14-Dihydroxyefavirenz [cytosol] -> 8,14-Dihydroxyefavirenz [periplasm]. beta-glucuronidase reaction product export 8 14-Dihydroxyefavirenz, periplasmatic, no gene assigned.
- 8,14-Dihydroxyefavirenz [extracellular space] <-> 8,14-Dihydroxyefavirenz [periplasm]. 8,14-Dihydroxyefavirenz diffusion extracellular to periplasm, no gene assigned.
- 8-hydroxy-Efavirenz Glucuronide [extracellular space] <-> 8-hydroxy-Efavirenz Glucuronide [periplasm]. 8-hydroxy-Efavirenz Glucuronide diffusion extracellular to periplasm, no gene assigned.
- 8-hydroxy-Efavirenz Glucuronide [periplasm] + H+ [periplasm] -> 8-hydroxy-Efavirenz Glucuronide [cytosol] + H+ [cytosol]. Glucuronate transport in via proton symport 8-hydroxy-Efavirenz Glucuronide, periplasmatic, no gene assigned.
- 8-hydroxy-Efavirenz [cytosol] -> 8-hydroxy-Efavirenz [periplasm]. beta-glucuronidase reaction product export 8-hydroxy-Efavirenz, periplasmatic, no gene assigned.
- 8-hydroxy-Efavirenz [extracellular space] <-> 8-hydroxy-Efavirenz [periplasm]. 8-hydroxy-Efavirenz diffusion extracellular to periplasm, no gene assigned.
- N-Acetyl-5-Aminosalicylic Acid [cytosol] <-> N-Acetyl-5-Aminosalicylic Acid [periplasm]. N-Acetyl-5-Aminosalicylic Acid permease, periplasmatic, no gene assigned.
- N-Acetyl-5-Aminosalicylic Acid [extracellular space] <-> N-Acetyl-5-Aminosalicylic Acid [periplasm]. N-Acetyl-5-Aminosalicylic Acid diffusion extracellular to periplasm, no gene assigned.
- Acetoacetate [extracellular space] <-> Acetoacetate [periplasm]. acetoacetate diffusion extracellular to periplasm, no gene assigned.
- Acetoacetate [periplasm] + H+ [periplasm] <-> Acetoacetate [cytosol] + H+ [cytosol]. Acetoacetate Transport via Proton Symport, periplasmatic, no gene assigned.
- Acetaldehyde [extracellular space] <-> Acetaldehyde [periplasm]. acetaldehyde diffusion extracellular to periplasm, no gene assigned.
- Acetaldehyde [periplasm] <-> Acetaldehyde [cytosol]. Acetaldehyde Reversible Transport, periplasmatic, no gene assigned.
- N-acetyl-D-glucosamine [extracellular space] <-> N-acetyl-D-glucosamine [periplasm]. N-acetyl-D-glucosamine diffusion extracellular to periplasm, no gene assigned.
- N-acetyl-D-glucosamine [periplasm] + Phosphoenolpyruvate [cytosol] -> N-acetyl-D-glucosamine 6-phosphate(2-) [cytosol] + Pyruvate [cytosol]. N-Acetyl-D-glucosamine transport via PEP:Pyr PTS, periplasmatic, no gene assigned.
- N-Acetylisoniazid [cytosol] <-> N-Acetylisoniazid [periplasm]. N-Acetylisoniazid permease, periplasmatic, no gene assigned.
- N-Acetylisoniazid [extracellular space] <-> N-Acetylisoniazid [periplasm]. N-Acetylisoniazid diffusion extracellular to periplasm, no gene assigned.
- Acetaminophen glucuronide [extracellular space] <-> Acetaminophen glucuronide [periplasm]. Acetaminophen glucuronide diffusion extracellular to periplasm, no gene assigned.
- Acetaminophen glucuronide [periplasm] + H+ [periplasm] -> Acetaminophen glucuronide [cytosol] + H+ [cytosol]. Glucuronate transport in via proton symport Acetaminophen glucuronide, periplasmatic, no gene assigned.
- Acetaminophen Glucuronide [extracellular space] <-> Acetaminophen Glucuronide [periplasm]. Acetaminophen Glucuronide diffusion extracellular to periplasm, no gene assigned.
- Acetaminophen Glucuronide [periplasm] + H+ [periplasm] -> Acetaminophen Glucuronide [cytosol] + H+ [cytosol]. Glucuronate transport in via proton symport Acetaminophen Glucuronide, periplasmatic, no gene assigned.
- acetaminophen/ paracetamol [cytosol] -> acetaminophen/ paracetamol [periplasm]. beta-glucuronidase reaction product export Acetaminophen, periplasmatic, no gene assigned.
- acetaminophen/ paracetamol [extracellular space] <-> acetaminophen/ paracetamol [periplasm]. acetaminophen/ paracetamol diffusion extracellular to periplasm, no gene assigned.
- Acetyl 4-Aminobenzoylglycine Glucuronide [extracellular space] <-> Acetyl 4-Aminobenzoylglycine Glucuronide [periplasm]. Acetyl 4-Aminobenzoylglycine Glucuronide diffusion extracellular to periplasm, no gene assigned.
- Acetyl 4-Aminobenzoylglycine Glucuronide [periplasm] + H+ [periplasm] -> Acetyl 4-Aminobenzoylglycine Glucuronide [cytosol] + H+ [cytosol]. Glucuronate transport in via proton symport Acetyl 4-Aminobenzoylglycine Glucuronide, periplasmatic, no gene assigned.
- Acetyl 4-Aminobenzoylglycine [cytosol] -> Acetyl 4-Aminobenzoylglycine [periplasm]. beta-glucuronidase reaction product export Acetyl 4-Aminobenzoylglycine, periplasmatic, no gene assigned.
- Acetyl 4-Aminobenzoylglycine [extracellular space] <-> Acetyl 4-Aminobenzoylglycine [periplasm]. Acetyl 4-Aminobenzoylglycine diffusion extracellular to periplasm, no gene assigned.
- Acetate [extracellular space] <-> Acetate [periplasm]. acetate diffusion extracellular to periplasm, no gene assigned.
- Acetate [periplasm] <-> Acetate [cytosol]. acetate transporter, periplasmatic, no gene assigned.
- Adenosine [extracellular space] <-> Adenosine [periplasm]. Adenosine diffusion extracellular to periplasm, no gene assigned.
- Adenosine [periplasm] + H+ [periplasm] <-> Adenosine [cytosol] + H+ [cytosol]. Adenosine Transport Cnt3, periplasmatic, no gene assigned.

Subsystem: Transport, periplasmatic